Starch and sucrose metabolism in Herbaspirillum seropedicae
Subsystem of KBase model GCF_001040945.1, a genome-scale metabolic model of Herbaspirillum seropedicae. It holds 8 reactions and 6 genes.
The model file names no subsystems; reactions are grouped by the subsystem or pathway that their identifiers have in BiGG, VMH, KEGG or MetaCyc, so a group may be only a fragment of its pathway.

1. maltose glucohydrolase (rxn00022_c0), EC 3.2.1.20
   H2O + Maltose -> 2 D-Glucose  (cytosol)
   Genes: ACP92_RS20475

2. Amylomaltase (maltotetraose) (rxn08127_c0), EC 2.4.1.25, 2.4.1.8, 3.2.1.20
   Maltose + Maltotetraose <-> D-Glucose + Maltopentaose  (cytosol)
   Genes: malQ

3. Amylomaltase (maltopentaose) (rxn08128_c0), EC 2.4.1.25, 2.4.1.8, 3.2.1.20
   Maltose + Maltopentaose <-> D-Glucose + Maltohexaose  (cytosol)
   Genes: malQ

4. Amylomaltase (maltotriose) (rxn08126_c0), EC 2.4.1.25, 2.4.1.8, 3.2.1.20
   Maltose + Amylotriose <-> D-Glucose + Maltotetraose  (cytosol)
   Genes: malQ

5. Maltose alpha-D-glucosylmutase (rxn01134_c0), EC 5.4.99.16
   Maltose <-> TRHL  (cytosol)
   Genes: treS

6. cellobiose glucohydrolase (rxn00020_c0), EC 3.2.1.21
   H2O + CELB -> 2 beta-D-Glucose  (cytosol)
   Genes: bglX

7. Trehalose-6-phosphate phosphohydrolase (rxn02004_c0), EC 3.1.3.12
   H2O + Trehalose 6-phosphate -> Phosphate + TRHL  (cytosol)
   Genes: otsB

8. beta-D-Glucose 1-phosphate 1,6-phosphomutase (rxn01967_c0), EC 5.4.2.6
   beta-D-Glucose 1-phosphate <-> beta-D-Glucose 6-phosphate  (cytosol)
   Genes: ACP92_RS22465

Genes: ACP92_RS20475, malQ, treS, bglX, otsB, ACP92_RS22465